Methane metabolism in Helicobacter pylori Hp H 44
Subsystem of AGORA2 Helicobacter pylori Hp H 44, a genome-scale metabolic model of Helicobacter pylori Hp H 44, version 2.01. It holds 3 reactions and 2 genes.
Reactions are grouped by the subsystem they have in other AGORA2 strains.

1. alpha,beta-Dihydroxyethyl-TPP:formaldehyde glycolaldehydetransferase
   alpha,beta-Dihydroxyethyl-ThDP + formaldehyde <=> glycerone + H+ + Thiamine diphosphate  (cytoplasm)
   Genes: WP_001883169.1

2. D-Xylulose-5-phosphate:formaldehyde glycolaldehydetransferase
   formaldehyde + D-xylulose 5-phosphate(2-) <=> glycerone + Glyceraldehyde 3-phosphate  (cytoplasm)
   Genes: WP_001883169.1

3. 5,10-Methylenetetrahydromethanopterin: NADP+ Oxidoreductase
   5,10-Methylenetetrahydromethanopterin + NADP+ <=> 5,10-Methenyl-5,6,7,8-tetrahydromethanopterin + NADPH  (cytoplasm)
   Genes: WP_001169416.1

Genes: WP_001883169.1, WP_001169416.1